Terpenoid backbone biosynthesis in Clostridioides difficile ATCC 9689
Subsystem of AGORA2 Clostridioides difficile ATCC 9689, a genome-scale metabolic model of Clostridioides difficile ATCC 9689, version 2.01. It holds 15 reactions and 14 genes.

- Glyceraldehyde 3-phosphate + H+ + Pyruvate → CO2 + 1-deoxy-D-xylulose 5-phosphate in the cytosol. 1-deoxy-D-xylulose 5-phosphate synthase (EC 4.1.3.37), encoded by 1121308.3.2512.peg.
- 1-deoxy-D-xylulose 5-phosphate + H+ + NADPH ⇌ 2-C-methyl-D-erythritol 4-phosphate + NADP+ in the cytosol. 1-deoxy-D-xylulose reductoisomerase, reversible (EC 1.1.1.267), encoded by M018_RS0100265 or WP_003434009.1.
- 2-C-methyl-D-erythritol 4-phosphate + CTP + H+ → 4-(cytidine 5-diphospho)-2-C-methyl-D-erythritol + Diphosphate in the cytosol. 2-C-methyl-D-erythritol 4-phosphate cytidylyltransferase (EC 2.7.7.60), encoded by M018_RS0114270 or ispD [WP_009895177.1].
- 4-(cytidine 5-diphospho)-2-C-methyl-D-erythritol + ATP → 2-phospho-4-(cytidine 5-diphospho)-2-C-methyl-D-erythritol + ADP + H+ in the cytosol. 4-(cytidine 5-diphospho)-2-C-methyl-D-erythritol kinase (EC 2.7.1.148), encoded by M018_RS0115005.
- 2-phospho-4-(cytidine 5-diphospho)-2-C-methyl-D-erythritol → 2-C-methyl-D-erythritol 2,4-cyclodiphosphate + CMP in the cytosol. 2-C-methyl-D-erythritol 2,4-cyclodiphosphate synthase (EC 4.6.1.12), encoded by ispF [WP_003425513.1] or M018_RS0114265.
- 2-C-methyl-D-erythritol 2,4-cyclodiphosphate + NADH → 1-hydroxy-2-methyl-2-(E)-butenyl 4-diphosphate + H2O + NAD+ in the cytosol. 2C-methyl-D-erythritol 2,4 cyclodiphosphate dehydratase (EC 1.17.7.1), encoded by M018_RS0100255.
- 1-hydroxy-2-methyl-2-(E)-butenyl 4-diphosphate + H+ + NADH → Dimethylallyl diphosphate + H2O + NAD+ in the cytosol. 1-hydroxy-2-methyl-2-(E)-butenyl 4-diphosphate reductase (dmpp) (EC 1.17.1.2), encoded by KNZ77_RS08990 [WP_003439450.1] or M018_RS0106225.
- 1-hydroxy-2-methyl-2-(E)-butenyl 4-diphosphate + H+ + NADPH ⇌ Dimethylallyl diphosphate + H2O + NADP+ in the cytosol. 4-hydroxy-3-methylbut-2-enyl diphosphate reductase (NADP), reversible (EC 1.17.1.2), encoded by M018_RS0106225 or KNZ77_RS08990 [WP_003439450.1].
- Dimethylallyl diphosphate + Leachianone G ⇌ Diphosphate + Sophoraflavanone G in the cytosol. dimethylallyl-diphosphate:leachianone-G 2-dimethylallyltransferase, encoded by M018_RS0105645 or WP_021360641.1.
- 1-hydroxy-2-methyl-2-(E)-butenyl 4-diphosphate + H+ + NADH → H2O + Isopentenyl diphosphate + NAD+ in the cytosol. 1-hydroxy-2-methyl-2-(E)-butenyl 4-diphosphate reductase (ipdp) (EC 1.17.1.2), encoded by KNZ77_RS08990 [WP_003439450.1] or M018_RS0106225.
- 2-trans,6-trans,10-trans-geranylgeranyl diphosphate(3-) + Isopentenyl diphosphate → all-trans-Pentaprenyl diphosphate + Diphosphate in the cytosol. geranylgeranyltranstransferase (EC 2.5.1.81), encoded by M018_RS0118380.
- Isopentenyl diphosphate + all-trans-Pentaprenyl diphosphate → all-trans-Hexaprenyl diphosphate + Diphosphate in the cytosol. trans-pentaprenyltranstransferase (EC 2.5.1.90), encoded by M018_RS0118380.
- all-trans-Hexaprenyl diphosphate + Isopentenyl diphosphate → all-trans-Heptaprenyl diphosphate + Diphosphate in the cytosol. trans-hexaprenyltranstransferase (EC 2.5.1.30), encoded by unknown gene and M018_RS0118380.
- all-trans-Heptaprenyl diphosphate + Isopentenyl diphosphate → all-trans-Octaprenyl diphosphate + Diphosphate in the cytosol. all-trans-Heptaprenyltransferase (EC 2.5.1.90), no gene assigned.
- 1-hydroxy-2-methyl-2-(E)-butenyl 4-diphosphate + H+ + NADPH → H2O + Isopentenyl diphosphate + NADP+ in the cytosol. isopentenyl-diphosphateNAD(P)+ oxidoreductase (EC 1.17.1.2), encoded by KNZ77_RS08990 [WP_003439450.1] or M018_RS0106225.